Cardiolipin Biosynthesis CL(20:5(5Z,8Z,11Z,14Z,17Z)/22:5(7Z,10Z,13Z,16Z,19Z)/20:3(11Z,14Z,17Z)/18:0) (SMP0341922)

Organism: Mus musculus
Category: Metabolite Pathway / Metabolic

Description:
Cardiolipin (CL) is an important component of the inner mitochondrial membrane where it constitutes about 20% of the total lipid composition. It is essential for the optimal function of numerous enzymes that are involved in mitochondrial energy metabolism (Wikipedia). Cardiolipin biosynthesis occurs mainly in the mitochondria, but there also exists an alternative synthesis route for CDP-diacylglycerol that takes place in the endoplasmic reticulum. This second route may supplement this pathway. All membrane-localized enzymes are coloured dark green in the image. First, dihydroxyacetone phosphate (or glycerone phosphate) from glycolysis is used by the cytosolic enzyme glycerol-3-phosphate dehydrogenase [NAD(+)] to synthesize sn-glycerol 3-phosphate. Second, the mitochondrial outer membrane enzyme glycerol-3-phosphate acyltransferase esterifies an acyl-group to the sn-1 position of sn-glycerol 3-phosphate to form 1-acyl-sn-glycerol 3-phosphate (lysophosphatidic acid or LPA). Third, the enzyme 1-acyl-sn-glycerol-3-phosphate acyltransferase converts LPA into phosphatidic acid (PA or 1,2-diacyl-sn-glycerol 3-phosphate) by esterifying an acyl-group to the sn-2 position of the glycerol backbone. PA is then transferred to the inner mitochondrial membrane to continue cardiolipin synthesis. Fourth, magnesium-dependent phosphatidate cytidylyltransferase catalyzes the conversion of PA into CDP-diacylglycerol. Fifth, CDP-diacylglycerol--glycerol-3-phosphate 3-phosphatidyltransferase synthesizes phosphatidylglycerophosphate (PGP). Sixth, phosphatidylglycerophosphatase and protein-tyrosine phosphatase dephosphorylates PGP to form phosphatidylglycerol (PG). Last, cardiolipin synthase catalyzes the synthesis of cardiolipin by transferring a phosphatidyl group from a second CDP-diacylglycerol to PG. It requires a divalent metal cation cofactor.

Reactions among these elements:
1. Dihydroxyacetone phosphate + NADH => Glycerol 3-phosphate + NAD; enzyme: Glycerol-3-phosphate dehydrogenase [NAD(+)], cytoplasmic (Gpd1)
2. Eicosapentaenoyl-CoA + Glycerol 3-phosphate => Coenzyme A + LysoPA(20:5(5Z,8Z,11Z,14Z,17Z)/0:0); enzyme: Glycerol-3-phosphate acyltransferase (Gpam)
3. LysoPA(20:5(5Z,8Z,11Z,14Z,17Z)/0:0) + Clupanodonoyl-CoA => Coenzyme A + PA(20:5(5Z,8Z,11Z,14Z,17Z)/22:5(7Z,10Z,13Z,16Z,19Z)); enzyme: 1-Acyl-sn-glycerol-3-phosphate acyltransferase epsilon

Proteins:
Glycerol-3-phosphate dehydrogenase [NAD(+)], cytoplasmic (Gpd1, P13707); Glycerol-3-phosphate dehydrogenase [NAD(+)], cytoplasmic (Gpd1, Q5DTS5); 1-Acyl-sn-glycerol-3-phosphate acyltransferase epsilon (Agpat5, Q9D1E8); 1-acyl-sn-glycerol-3-phosphate acyltransferase epsilon (Agpat5, Q8CGN6); Phosphatidate cytidylyltransferase 2 (Cds2, Q99L43); Phosphatidate cytidylyltransferase 2 (Cds2, Q6NSU1); CDP-diacylglycerol--glycerol-3-phosphate 3-phosphatidyltransferase, mitochondrial (Pgs1, Q8BHF7); CDP-diacylglycerol--glycerol-3-phosphate 3-phosphatidyltransferase, mitochondrial (Pgs1, Q8R4R7); Phosphatidylglycerophosphatase and protein-tyrosine phosphatase 1 (Ptpmt1, Q66GT5); Phosphatidylglycerophosphatase and protein-tyrosine phosphatase 1 (Ptpmt1, Q9D622); Glycerol-3-phosphate acyltransferase; Cardiolipin synthase

Genes in the diagram:
Gpam, Crls1

Metabolites:
Clupanodonoyl-CoA; Coenzyme A; Cytidine monophosphate; Cytidine triphosphate; Dihydroxyacetone phosphate; Eicosapentaenoyl-CoA; Glycerol 3-phosphate; Hydrogen Ion; LysoPA(20:5(5Z,8Z,11Z,14Z,17Z)/0:0); NAD; NADH; PA(20:5(5Z,8Z,11Z,14Z,17Z)/22:5(7Z,10Z,13Z,16Z,19Z)); PG(16:0/16:0); Phosphate; Pyrophosphate; Water

References:
PMID 3027100, PMID 3755721, PMID 3015943, PMID 1721057, PMID 16682971, PMID 16141072